Benzoate degradation in Escherichia coli KTE132
Subsystem of AGORA2 Escherichia coli KTE132, a genome-scale metabolic model of Escherichia coli KTE132, version 2.01. It holds 3 reactions and 2 genes.

reaction | equation | compartment | EC | gene rule | PMID
3-oxoadipyl-CoA thiolase | CoA + 3-Oxoadipyl-CoA -> Acetyl-CoA + Succinyl-CoA | cytosol | 2.3.1.174 | - | -
1,2-dihydrodihydroxybenzoate dehydrogenase | cis-1,2-dihydroxycyclohexa-3,5-diene-1-carboxylate + NAD+ -> Catechol + CO2 + H+ + NADH | cytosol | 1.3.1.25 | WP_000347651.1 | -
benzoylformate carboxy-lyase | Benzoylformate + H+ <-> Benzaldehyde + CO2 | cytosol | - | A1YI_RS12025 | -